AGORA 1.03 Listeria monocytogenes J0161, FSL R2-499: Terpenoid backbone biosynthesis
Organism: Listeria monocytogenes J0161, FSL R2-499
15 reactions and 12 genes.

- Glyceraldehyde 3-phosphate + proton + pyruvate -> carbon dioxide + 1-deoxy-D-xylulose 5-phosphate in the cytosol. 1-deoxy-D-xylulose 5-phosphate synthase (EC 2.2.1.7), encoded by 393130.11.peg.1409.
- 1-deoxy-D-xylulose 5-phosphate + proton + Nicotinamide adenine dinucleotide phosphate - reduced <-> 2-C-methyl-D-erythritol 4-phosphate + Nicotinamide adenine dinucleotide phosphate in the cytosol. 1-deoxy-D-xylulose reductoisomerase, reversible, encoded by 393130.11.peg.1362.
- 2-C-methyl-D-erythritol 4-phosphate + CTP + proton -> 4-(cytidine 5-diphospho)-2-C-methyl-D-erythritol + Diphosphate in the cytosol. 2-C-methyl-D-erythritol 4-phosphate cytidylyltransferase (EC 2.7.7.60), encoded by 393130.11.peg.246.
- 4-(cytidine 5-diphospho)-2-C-methyl-D-erythritol + ATP -> 2-phospho-4-(cytidine 5-diphospho)-2-C-methyl-D-erythritol + ADP + proton in the cytosol. 4-(cytidine 5-diphospho)-2-C-methyl-D-erythritol kinase (EC 2.7.1.148), encoded by 393130.11.peg.199.
- 2-phospho-4-(cytidine 5-diphospho)-2-C-methyl-D-erythritol -> 2-C-methyl-D-erythritol 2,4-cyclodiphosphate + CMP in the cytosol. 2-C-methyl-D-erythritol 2,4-cyclodiphosphate synthase (EC 4.6.1.12), encoded by 393130.11.peg.247.
- 2-C-methyl-D-erythritol 2,4-cyclodiphosphate + Nicotinamide adenine dinucleotide - reduced -> 1-hydroxy-2-methyl-2-(E)-butenyl 4-diphosphate + Water + Nicotinamide adenine dinucleotide in the cytosol. 2C-methyl-D-erythritol 2,4 cyclodiphosphate dehydratase, encoded by 393130.11.peg.1486.
- 1-hydroxy-2-methyl-2-(E)-butenyl 4-diphosphate + proton + Nicotinamide adenine dinucleotide - reduced -> Dimethylallyl diphosphate + Water + Nicotinamide adenine dinucleotide in the cytosol. 1-hydroxy-2-methyl-2-(E)-butenyl 4-diphosphate reductase (dmpp) (EC 1.17.1.2), encoded by 393130.11.peg.1496.
- 1-hydroxy-2-methyl-2-(E)-butenyl 4-diphosphate + proton + Nicotinamide adenine dinucleotide phosphate - reduced <-> Dimethylallyl diphosphate + Water + Nicotinamide adenine dinucleotide phosphate in the cytosol. 4-hydroxy-3-methylbut-2-enyl diphosphate reductase (NADP), reversible, encoded by 393130.11.peg.1496.
- 1-hydroxy-2-methyl-2-(E)-butenyl 4-diphosphate + proton + Nicotinamide adenine dinucleotide - reduced -> Water + Isopentenyl diphosphate + Nicotinamide adenine dinucleotide in the cytosol. 1-hydroxy-2-methyl-2-(E)-butenyl 4-diphosphate reductase (ipdp) (EC 1.17.1.2), encoded by 393130.11.peg.1496.
- 2-trans,6-trans,10-trans-geranylgeranyl diphosphate(3-) + Isopentenyl diphosphate -> all-trans-Pentaprenyl diphosphate + Diphosphate in the cytosol. geranylgeranyltranstransferase (EC 2.5.1.81), encoded by (393130.11.peg.1980 or 393130.11.peg.2769) or (393130.11.peg.1978 or 393130.11.peg.2770).
- Isopentenyl diphosphate + all-trans-Pentaprenyl diphosphate -> all-trans-Hexaprenyl diphosphate + Diphosphate in the cytosol. trans-pentaprenyltranstransferase (EC 2.5.1.-), encoded by (393130.11.peg.1980 or 393130.11.peg.2769) or (393130.11.peg.1978 or 393130.11.peg.2770).
- all-trans-Hexaprenyl diphosphate + Isopentenyl diphosphate -> all-trans-Heptaprenyl diphosphate + Diphosphate in the cytosol. trans-hexaprenyltranstransferase (EC 2.5.1.-), encoded by (393130.11.peg.1978 or 393130.11.peg.2770) and (393130.11.peg.1980 or 393130.11.peg.2769).
- all-trans-Heptaprenyl diphosphate + Isopentenyl diphosphate -> all-trans-Octaprenyl diphosphate + Diphosphate in the cytosol. all-trans-Heptaprenyltransferase, no gene assigned.
- 7 Isopentenyl diphosphate + trans,trans,cis-Geranylgeranyl diphosphate -> 7 Diphosphate + Undecaprenyl diphosphate in the cytosol. di-trans,poly-cis-Decaprenyl-diphosphate:isopentenyl-diphosphate, encoded by 393130.11.peg.1360.
- 1-hydroxy-2-methyl-2-(E)-butenyl 4-diphosphate + proton + Nicotinamide adenine dinucleotide phosphate - reduced -> Water + Isopentenyl diphosphate + Nicotinamide adenine dinucleotide phosphate in the cytosol. isopentenyl-diphosphateNAD(P)+ oxidoreductase, encoded by 393130.11.peg.1496.

Genes: 393130.11.peg.199, 393130.11.peg.1496, 393130.11.peg.1362, 393130.11.peg.1409, 393130.11.peg.1980, 393130.11.peg.2769, 393130.11.peg.1978, 393130.11.peg.2770, 393130.11.peg.1360, 393130.11.peg.1486, 393130.11.peg.247, 393130.11.peg.246